Pyrimidine synthesis in Helicobacter pylori HP250AFiii
Subsystem of AGORA2 Helicobacter pylori HP250AFiii, a genome-scale metabolic model of Helicobacter pylori HP250AFiii, version 2.01. It holds 9 reactions and 11 genes.
Reactions are grouped by the subsystem they have in other AGORA2 strains.

1. Carbamoyl-Phosphate Synthase (Glutamine-Hydrolysing), EC 6.3.5.5
   2 ATP + L-glutamine + H2O + Bicarbonate → 2 ADP + Carbamoyl phosphate + L-glutamate + 2 H+ + phosphate  (cytoplasm)
   Genes: 1159067.3.1551_1.peg or 1159067.3.79_4.peg
   Rhea 18636; KEGG R00575; MetaNetX MNXR96485

2. aspartate carbamoyltransferase, EC 2.1.3.2
   L-aspartate + Carbamoyl phosphate → N-Carbamoyl-L-aspartate + H+ + phosphate  (cytoplasm)
   Genes: 1159067.3.663_5.peg
   Rhea 20016; KEGG R01397; MetaNetX MNXR96080

3. Dihydroorotase, EC 3.5.2.3
   (S)-dihydroorotate + H2O ⇌ N-Carbamoyl-L-aspartate + H+  (cytoplasm)
   Genes: 1159067.3.1213_6.peg
   Rhea 24299; KEGG R01993; MetaNetX MNXR97428

4. CTP Synthase (Glutamine), EC 6.3.4.2
   ATP + L-glutamine + H2O + UTP → ADP + CTP + L-glutamate + 2 H+ + phosphate  (cytoplasm)
   Genes: 1159067.3.683_19.peg
   Rhea 26429; KEGG R00573; MetaNetX MNXR96945

5. dihydoorotic acid dehydrogenase (quinone8), EC 1.3.5.2
   (S)-dihydroorotate + Ubiquinone-8 → Orotate + Ubiquinol-8  (cytoplasm)
   Genes: 1159067.3.591_7.peg
   MetaNetX MNXR68704

6. Orotidine-5-phosphate pyrophosphate phosphoribosyltransferase, EC 2.4.2.10
   Orotate + 5-Phospho-alpha-D-ribose 1-diphosphate → Orotidine 5-phosphate + Diphosphate  (cytoplasm)
   Genes: 1159067.3.912_13.peg
   MetaNetX MNXR69599

7. Orotidine-5-Phosphate Decarboxylase, EC 4.1.1.23
   H+ + Orotidine 5-phosphate → CO2 + UMP  (cytoplasm)
   Genes: 1159067.3.1543_14.peg
   Rhea 11599; KEGG R00965; MetaNetX MNXR102190

8. dihydroorotic acid (menaquinone-8), EC 1.3.5.2
   (S)-dihydroorotate + Menaquinone 8 → Menaquinol 8 + Orotate  (cytoplasm)
   Genes: 1159067.3.591_7.peg
   MetaNetX MNXR26702

9. yUMP synthetase, EC 4.2.1.70
   alpha-D-Ribose 5-phosphate + uracil ⇌ H2O + Pseudouridine 5-phosphate  (cytoplasm)
   Genes: (unknown gene and HMPREF1439_RS08665) or (HMPREF1439_RS02560 and unknown gene and HMPREF1439_RS05495 and unknown genes
   MetaNetX MNXR70083